Ubiquinone and other terpenoid-quinone biosynthesis in Campylobacter jejuni subsp. jejuni NCTC 11168 = ATCC 700819
Subsystem of KBase model GCF_000009085.1, a genome-scale metabolic model of Campylobacter jejuni subsp. jejuni NCTC 11168 = ATCC 700819. It holds 11 reactions and 4 genes.
The model file names no subsystems; reactions are grouped by the subsystem or pathway that their identifiers have in BiGG, VMH, KEGG or MetaCyc, so a group may be only a fragment of its pathway.

1. L-Tyrosine:2-oxoglutarate aminotransferase (rxn00527_c0), EC 2.6.1.1, 2.6.1.5, 2.6.1.57
   2-Oxoglutarate + L-Tyrosine <-> L-Glutamate + p-hydroxyphenylpyruvate  (cytosol)
   Genes: (Cj0150c and aspB) or (Cj1437c and hisC)
   KEGG R00734

2. Chorismate hydroxymutase (rxn01258_c0), EC 5.4.4.2, 5.4.99.6
   Chorismate -> Isochorismate  (cytosol)
   KEGG R01717

3. all-trans-octaprenyl-diphosphate:4-hydroxybenzoate 3-octaprenyltransferase (rxn03893_c0), EC 2.5.1.-, 2.5.1.39
   4-Hydroxybenzoate + Farnesylfarnesylgeraniol -> PPi + H+ + 3-Octaprenyl-4-hydroxybenzoate  (cytosol)
   KEGG R05615

4. 3-octaprenyl-4-hydroxybenzoate carboxy-lyase (rxn03393_c0), EC 4.1.1.-
   H+ + 3-Octaprenyl-4-hydroxybenzoate -> CO2 + 2-Octaprenylphenol  (cytosol)
   KEGG R04986

5. (1R,6R)-6-hydroxy-2-succinylcyclohexa-2,4-diene-1-carboxylate hydrolyase (2-succinylbenzoate-forming) (rxn02832_c0), EC 4.2.1.113
   SHCHC -> H2O + Succinylbenzoate  (cytosol)
   KEGG R04031

6. O-Succinylbenzoate:CoA ligase (AMP-forming) (rxn02831_c0), EC 6.2.1.26
   ATP + CoA + Succinylbenzoate -> PPi + AMP + H+ + Succinylbenzoyl-CoA  (cytosol)
   KEGG R04030

7. O-Succinylbenzoyl-CoA 1,4-dihydroxy-2-naphthoate-lyase (rxn02898_c0), EC 4.1.3.36
   Succinylbenzoyl-CoA -> CoA + 1-4-Dihydroxy-2-naphthoate  (cytosol)
   KEGG R04150

8. rxn03397_c0, EC 2.1.1.201
   S-Adenosyl-L-methionine + 2-Octaprenyl-6-methoxy-1,4-benzoquinone -> S-Adenosyl-homocysteine + H+ + 2-Octaprenyl-3-methyl-6-methoxy-1,4-benzoquinone  (cytosol)
   KEGG R04990

9. 2-Octaprenyl-3-methyl-6-methoxy-1,4-benzoquinone ,NADPH2:oxygen oxidoreductase (rxn04139_c0), EC 1.14.13.-
   NADPH + O2 + H+ + 2-Octaprenyl-3-methyl-6-methoxy-1,4-benzoquinone -> H2O + NADP + 2-Octaprenyl-3-methyl-5-hydroxy-6-methoxy-1,4-benzoquinone  (cytosol)
   KEGG R06146

10. 3-demethylubiquinone-9 3-o-methyltransferase (rxn11946_c0), EC 2.1.1.64
   S-Adenosyl-L-methionine + 2-Octaprenyl-3-methyl-5-hydroxy-6-methoxy-1,4-benzoquinone -> S-Adenosyl-homocysteine + H+ + Ubiquinone-8  (cytosol)
   KEGG R05614

11. S-adenosyl-L-methionine:3-(all-trans-octaprenyl)benzene-1,2-diol 2-O-methyltransferase (rxn03395_c0), EC 2.1.1.222
   S-Adenosyl-L-methionine + 2-Octaprenyl-6-hydroxyphenol -> S-Adenosyl-homocysteine + H+ + 2-Octaprenyl-6-methoxyphenol  (cytosol)
   KEGG R04988

Genes: Cj0150c, aspB, Cj1437c, hisC